EMBL GEMs Bifidobacterium animalis subsp lactis DSM 10140: Cysteine Metabolism
Organism: Bifidobacterium animalis subsp lactis DSM 10140
10 reactions and 8 genes.
The model file names no subsystems; reactions are grouped by the subsystem or pathway that their identifiers have in BiGG, VMH, KEGG or MetaCyc, so a group may be only a fragment of its pathway.

- Cys-Gly + H2O → L-Cysteine + Glycine in the cytosol. Alanyl aminopeptidase (cys-gly) (EC 3.4.13.18), encoded by WP_004218245.1.
- O-Acetyl-L-serine + Reduced thioredoxin + Thiosulfate ⇌ Acetate + L-Cysteine + H+ + Sulfite + Oxidized thioredoxin in the cytosol. Cysteine synthase  Thiosulfate (EC 2.5.1.47, 2.5.1.49, 4.2.99.8), no gene assigned.
- L-Cysteine + H2O → Hydrogen sulfide + Ammonium + Pyruvate in the cytosol. Cysteine Desulfhydrase (EC 4.4.1.8), encoded by WP_004268678.1.
- O-Acetyl-L-serine + Hydrogen sulfide → Acetate + L-Cysteine + H+ in the cytosol. Cysteine synthase (EC 2.5.1.65), encoded by WP_004217656.1.
- 2-Oxoglutarate + L-Cysteine ⇌ L-Glutamate + Mercaptopyruvate in the cytosol. Cysteine transaminase (EC 2.6.1.3), encoded by WP_004218545.1.
- H2O + Adenosine 3',5'-bisphosphate → AMP + Phosphate in the cytosol. 3',5'-bisphosphate nucleotidase (EC 3.1.3.7), encoded by WP_004218904.1.
- ATP + GTP + H2O + Sulfate → Adenosine 5'-phosphosulfate + GDP + Phosphate + Diphosphate in the cytosol. Sulfate adenyltransferase (EC 2.7.7.4), encoded by WP_004218878.1.
- Adenosine 5'-phosphosulfate + ATP → ADP + H+ + 3'-Phosphoadenylyl sulfate in the cytosol. Adenylyl-sulfate kinase (EC 2.7.1.25), encoded by WP_004218349.1.
- Acetyl-CoA + L-Serine ⇌ O-Acetyl-L-serine + CoA in the cytosol. Serine O-acetyltransferase (EC 2.3.1.30), no gene assigned.
- O-Acetyl-L-serine + Thiosulfate → Acetate + S-Sulfo-L-cysteine in the cytosol. O-acetyl-L-serine sulfhydrylase (EC 2.5.1.47), encoded by WP_012619799.1.